Rectum.out.p_ctg.gfa.seq.fa.len.circular.fa.143 (ParkinsonLab/ChickenGIT_modeling): glycogen biosynthesis III (from alpha-maltose 1-phosphate)
Organism: an organism or community that the file does not name
7 reactions and 2 genes.

1. alpha-D-Glucose 1-phosphate 1,6-phosphomutase (rxn00704_c0), EC 5.4.2.2, 2.7.5.1
   Glucose-1-phosphate <=> D-glucose-6-phosphate  (cytosol)
   Genes: Rectum_out_p_ctg_gfa_seq_fa_len_circular_1515842_1517401

2. D-Ribose 1,5-phosphomutase (rxn00778_c0), EC 5.4.2.2, 2.7.5.1
   Ribose 1-phosphate <=> ribose-5-phosphate  (cytosol)
   Genes: Rectum_out_p_ctg_gfa_seq_fa_len_circular_1515842_1517401

3. alpha-D-Hexose 1-phosphate 1,6-phosphomutase (rxn02379_c0), EC 5.4.2.2, 2.7.5.1
   alpha-D-Hexose 1-phosphate <=> alpha-D-Hexose 6-phosphate  (cytosol)
   Genes: Rectum_out_p_ctg_gfa_seq_fa_len_circular_1515842_1517401

4. 1,4-alpha-glucan branching enzyme (glycogen -> bglycogen) (rxn08605_c0), EC 2.4.1.18
   branching glycogen => Glycogen  (cytosol)
   Genes: Rectum_out_p_ctg_gfa_seq_fa_len_circular_1028484_1030046

5. 1,4-alpha-glucan branching enzyme (rxn09399_c0), EC 2.4.1.18
   Amylose <=> Glycogen  (cytosol)
   Genes: Rectum_out_p_ctg_gfa_seq_fa_len_circular_1028484_1030046

6. alpha-D-glucose 1,6-phosphomutase (rxn12204_c0), EC 5.4.2.2, 2.7.5.1
   Glucose-1-phosphate <=> beta-D-Glucose 6-phosphate  (cytosol)
   Genes: Rectum_out_p_ctg_gfa_seq_fa_len_circular_1515842_1517401

7. D-Ribose 1,5-phosphomutase (rxn15115_c0), EC 5.4.2.2, 2.7.5.1
   Ribose 1-phosphate <=> alpha-D-Ribose 5-phosphate  (cytosol)
   Genes: Rectum_out_p_ctg_gfa_seq_fa_len_circular_1515842_1517401